Model Exported from COBRA Toolbox (emilpaulitz/PCM): Nucleotide metabolism
Organism: an organism or community that the file does not name
49 reactions and 65 genes.

1. N6-(1,2-dicarboxyethyl)AMP AMP-lyase (fumarate-forming), EC 4.3.2.2
   adenylo-succinate => Adenosine 5-monophosphate + Fumarate  (chloroplast)
   Genes: LOC122046649

2. ATP:AMP phosphotransferase, EC 2.7.4.3
   Adenosine 5-triphosphate + Adenosine 5-monophosphate <=> 2 Adenosine 5-diphosphate  (chloroplast)
   Genes: LOC121992196

3. ATP:nucleoside-diphosphate phosphotransferase, EC 2.7.4.6
   Adenosine 5-triphosphate + H+, proton + NDP <=> Adenosine 5-diphosphate + Nucleoside triphosphate  (chloroplast)
   Genes: LOC122027203 or LOC122029622 or lcl_NC_056004.1_prot_XP_042442050.1_1748

4. ATP:IDP phosphotransferase, EC 2.7.4.6
   Adenosine 5-triphosphate + H+, proton + IDP <=> Adenosine 5-diphosphate + ITP  (chloroplast)
   Genes: LOC122027203 or LOC122029622 or lcl_NC_056004.1_prot_XP_042442050.1_1748

5. ATP:UMP phosphotransferase, EC 2.7.4.14, 2.7.4.22
   Adenosine 5-triphosphate + Uridine 5-phosphate <=> Adenosine 5-diphosphate + Uridine diphosphate  (chloroplast)
   Genes: LOC122020608 or LOC122024434

6. ATP:dAMP phosphotransferase, EC 2.7.4.3
   Adenosine 5-triphosphate + dAMP <=> Adenosine 5-diphosphate + dADP  (chloroplast)
   Genes: LOC121992196

7. ATP:dTDP phosphotransferase, EC 2.7.4.6
   Adenosine 5-triphosphate + H+, proton + dTDP <=> Adenosine 5-diphosphate + dTTP  (chloroplast)
   Genes: LOC122027203 or LOC122029622 or lcl_NC_056004.1_prot_XP_042442050.1_1748

8. ATP:dCDP phosphotransferase, EC 2.7.4.6
   Adenosine 5-triphosphate + H+, proton + dCDP <=> Adenosine 5-diphosphate + dCTP  (chloroplast)
   Genes: LOC122027203 or LOC122029622 or lcl_NC_056004.1_prot_XP_042442050.1_1748

9. ATP:dUDP phosphotransferase, EC 2.7.4.6
   Adenosine 5-triphosphate + dUDP <=> Adenosine 5-diphosphate + dUTP  (chloroplast)
   Genes: LOC122027203 or LOC122029622 or lcl_NC_056004.1_prot_XP_042442050.1_1748

10. ATP:dIDP phosphotransferase, EC 2.7.4.6
   Adenosine 5-triphosphate + H+, proton + dIDP <=> Adenosine 5-diphosphate + dITP  (chloroplast)
   Genes: LOC122027203 or LOC122029622 or lcl_NC_056004.1_prot_XP_042442050.1_1748

11. ATP:GMP phosphotransferase, EC 2.7.4.8
   Adenosine 5-triphosphate + GMP <=> Adenosine 5-diphosphate + Guanosine diphosphate + 2 H+, proton  (chloroplast)
   Genes: LOC121971681
   Note: Imported from aragem model, gpr from Uniprot

12. ATP:CMP phosphotransferase, EC 2.7.4.14, 2.7.4.25
   Adenosine 5-triphosphate + Cytidine 5-monophosphate <=> Adenosine 5-diphosphate + CDP  (chloroplast)
   Note: Imported from aragem model, gpr from Uniprot

13. ATP:CDP phosphotransferase, EC 2.7.4.6
   Adenosine 5-triphosphate + CDP => Adenosine 5-diphosphate + Cytidine triphosphate  (chloroplast)
   Genes: LOC122027203 or LOC122029622 or lcl_NC_056004.1_prot_XP_042442050.1_1748

14. ATP:dGDP phosphotransferase, EC 2.7.4.6
   Adenosine 5-triphosphate + H+, proton + dGDP => Adenosine 5-diphosphate + dGTP  (chloroplast)
   Genes: LOC122027203 or LOC122029622 or lcl_NC_056004.1_prot_XP_042442050.1_1748

15. ATP:thymidine 5'-phosphotransferase, EC 2.7.1.145, 2.7.1.21
   Adenosine 5-triphosphate + H+, proton + Thymidine => Adenosine 5-diphosphate + dTMP  (chloroplast)
   Genes: LOC121969761 or LOC121998301
   Note: Imported from aragem model, gpr from Uniprot

16. ATP:deoxyuridine 5'-phosphotransferase, EC 2.7.1.145, 2.7.1.21
   Adenosine 5-triphosphate + H+, proton + Deoxyuridine => Adenosine 5-diphosphate + dUMP  (chloroplast)
   Genes: LOC121969761 or LOC121998301
   Note: Imported from aragem model, gpr from Uniprot

17. 5,10-methylenetetrahydrofolate,NADPH:dUMP C-methyltransferase, EC 2.1.1.148
   NADPH + H+, proton + 5,10-Methylenetetrahydrofolate + dUMP => NADP+ + 5,6,7,8-Tetrahydrofolate + dTMP  (chloroplast)
   Genes: lcl_NC_055986.1_prot_XP_042466323.1_636 or lcl_NC_055986.1_prot_XP_042466329.1_637 or lcl_NC_055987.1_prot_XP_042430789.1_573 or lcl_NC_055988.1_prot_XP_042457840.1_2661 or lcl_NC_055989.1_prot_XP_042463178.1_2670 or lcl_NC_055998.1_prot_XP_042411566.1_813 or lcl_NC_055999.1_prot_XP_042416300.1_887
   Note: Evidence and GPR from Uniprot or BRENDA

18. IMP:NAD+ oxidoreductase, EC 1.1.1.205
   H2O, water + NAD+ + H+, proton + Inosine 5-Monophosphate <=> NADH + Xanthosine 5'-phosphate  (chloroplast)
   Note: Evidence and GPR from Uniprot or BRENDA

19. xanthosine-5'-phosphate:L-glutamine amido-ligase (AMP-forming), EC 6.3.5.2
   H2O, water + Adenosine 5-triphosphate + Glutamine + Xanthosine 5'-phosphate => Diphosphate, Pyrophosphate + Adenosine 5-monophosphate + Glutamate + 2 H+, proton + GMP  (chloroplast)
   Genes: lcl_NC_056004.1_prot_XP_042441537.1_1507 or lcl_NC_056004.1_prot_XP_042441539.1_1508 or lcl_NC_056005.1_prot_XP_042444188.1_1437
   Note: Evidence and GPR from Uniprot or BRENDA

20. AMP:diphosphate phospho-D-ribosyltransferase, EC 2.4.2.7
   Diphosphate, Pyrophosphate + Adenosine 5-monophosphate <=> 5-Phosphoribosyl 1-pyrophosphate + Adenine  (chloroplast)
   Genes: LOC122011741 or LOC122015691

21. adenosine:phosphate alpha-D-ribosyltransferase, EC 2.4.2.1
   Orthophosphate + 2 H+, proton + Adenosine <=> Adenine + alpha-D-Ribose 1-phosphate  (chloroplast)
   Genes: Potri.001G272700 or Potri.015G038800 or Potri.006G095000 or Potri.005G239900 or Potri.003G126800 or Potri.012G047600 or Potri.001G464400 or Potri.002G167800 or Potri.016G107300 or Potri.009G040200 or Potri.001G104600 or Potri.003G125400 or Potri.016G109300 or Potri.001G272800 or Potri.001G106100 or Potri.011G162500 or Potri.016G033200 or Potri.001G246900 or Potri.009G067200 or Potri.014G094900 or Potri.002G021800 or Potri.009G067100 or Potri.006G035400
   Note: Evidence and GPR from Uniprot or BRENDA

22. UMP:diphosphate phospho-alpha-D-ribosyltransferase, EC 2.4.2.9
   Diphosphate, Pyrophosphate + Uridine 5-phosphate <=> Uracil + 5-Phosphoribosyl 1-pyrophosphate  (chloroplast)
   Genes: LOC122021208 or LOC122024702

23. adenosine 5'-monophosphate phosphohydrolase, EC 3.1.3.5
   H2O, water + Adenosine 5-monophosphate => Orthophosphate + Adenosine  (chloroplast)
   Genes: lcl_NC_056003.1_prot_XP_042439485.1_3925
   Note: Evidence and GPR from Uniprot or BRENDA

24. adenosine aminohydrolase, EC 3.5.4.4
   H2O, water + H+, proton + Adenosine => Ammonia + Inosine  (chloroplast)
   Genes: Potri.011G000100
   Note: Evidence and GPR from Uniprot or BRENDA

25. inosine:phosphate alpha-D-ribosyltransferase, EC 2.4.2.1
   Orthophosphate + 2 H+, proton + Inosine => alpha-D-Ribose 1-phosphate + Hypoxanthine  (chloroplast)
   Genes: Potri.001G272700 or Potri.015G038800 or Potri.006G095000 or Potri.005G239900 or Potri.003G126800 or Potri.012G047600 or Potri.001G464400 or Potri.002G167800 or Potri.016G107300 or Potri.009G040200 or Potri.001G104600 or Potri.003G125400 or Potri.016G109300 or Potri.001G272800 or Potri.001G106100 or Potri.011G162500 or Potri.016G033200 or Potri.001G246900 or Potri.009G067200 or Potri.014G094900 or Potri.002G021800 or Potri.009G067100 or Potri.006G035400
   Note: Evidence and GPR from Uniprot or BRENDA

26. inosine ribohydrolase, EC 3.2.2.1, 3.2.2.2
   H2O, water + Inosine => D-Ribose + Hypoxanthine  (chloroplast)
   Genes: Potri.007G144600 or Potri.013G028500 or Potri.010G027000 or Potri.008G197400 or Potri.008G197500
   Note: Evidence and GPR from Uniprot or BRENDA

27. AMP aminohydrolase, EC 3.5.4.17, 3.5.4.6
   H2O, water + Adenosine 5-monophosphate + H+, proton => Ammonia + Inosine 5-Monophosphate  (chloroplast)
   Genes: Potri.006G102000 or Potri.016G119300 or Potri.010G034800
   Note: Evidence and GPR from Uniprot or BRENDA

28. inosine 5'-monophosphate phosphohydrolase, EC 3.1.3.5, 3.1.3.99
   H2O, water + Inosine 5-Monophosphate => Orthophosphate + Inosine  (chloroplast)
   Genes: lcl_NC_056003.1_prot_XP_042439485.1_3925
   Note: Evidence and GPR from Uniprot or BRENDA

29. dUTP nucleotidohydrolase, EC 3.6.1.23
   H2O, water + H+, proton + dUTP => Diphosphate, Pyrophosphate + dUMP  (chloroplast)
   Genes: unknown gene
   Note: Evidence and GPR from Uniprot or BRENDA

30. cytidine aminohydrolase, EC 3.5.4.5
   H2O, water + H+, proton + Cytidine => Ammonia + Uridine  (chloroplast)
   Genes: Potri.006G150600 or Potri.018G066400
   Note: Evidence and GPR from Uniprot or BRENDA

31. ATP:uridine 5'-phosphotransferase, EC 2.7.1.213, 2.7.1.48
   Adenosine 5-triphosphate + Uridine => Adenosine 5-diphosphate + H+, proton + Uridine 5-phosphate  (chloroplast)
   Genes: lcl_NC_055988.1_prot_XP_042456406.1_911 or lcl_NC_055989.1_prot_XP_042461652.1_902 or lcl_NC_056000.1_prot_XP_042420320.1_2677 or lcl_NC_056001.1_prot_XP_042428803.1_2601
   Note: Imported from aragem model, gpr from Uniprot

32. UTP:formate 2'-oxidoreductase, EC 1.1.98.6
   Formate + Uridine triphosphate + H+, proton => H2O, water + CO2, carbon dioxide + dUTP  (chloroplast)
   Note: Evidence and GPR from Uniprot or BRENDA

33. ATP pyrophosphohydrolase
   H2O, water + Adenosine 5-triphosphate => Diphosphate, Pyrophosphate + Adenosine 5-monophosphate + H+, proton  (chloroplast)

34. guanosine:phosphate alpha-D-ribosyltransferase, EC 2.4.2.1, 2.4.2.15
   Orthophosphate + 2 H+, proton + Guanosine => alpha-D-Ribose 1-phosphate + Guanine  (chloroplast)
   Genes: Potri.001G272700 or Potri.015G038800 or Potri.006G095000 or Potri.005G239900 or Potri.003G126800 or Potri.012G047600 or Potri.001G464400 or Potri.002G167800 or Potri.016G107300 or Potri.009G040200 or Potri.001G104600 or Potri.003G125400 or Potri.016G109300 or Potri.001G272800 or Potri.001G106100 or Potri.011G162500 or Potri.016G033200 or Potri.001G246900 or Potri.009G067200 or Potri.014G094900 or Potri.002G021800 or Potri.009G067100 or Potri.006G035400
   Note: Evidence and GPR from Uniprot or BRENDA

35. ATP:guanosine 5'-phosphotransferase, EC 2.7.1.73
   Adenosine 5-triphosphate + H+, proton + Guanosine => Adenosine 5-diphosphate + GMP  (chloroplast)
   Note: Evidence and GPR from Uniprot or BRENDA

36. guanosine 5'-monophosphate phosphohydrolase, EC 3.1.3.5
   H2O, water + GMP => Orthophosphate + 2 H+, proton + Guanosine  (chloroplast)
   Genes: lcl_NC_056003.1_prot_XP_042439485.1_3925
   Note: Evidence and GPR from Uniprot or BRENDA

37. deoxycytidine aminohydrolase, EC 3.5.4.5
   H2O, water + H+, proton + Deoxycytidine => Ammonia + Deoxyuridine  (chloroplast)
   Genes: Potri.006G150600 or Potri.018G066400
   Note: Evidence and GPR from Uniprot or BRENDA

38. dCMP aminohydrolase, EC 3.5.4.12
   H2O, water + H+, proton + dCMP => Ammonia + dUMP  (chloroplast)
   Genes: Potri.012G097800 or Potri.015G096400
   Note: Evidence and GPR from Uniprot or BRENDA

39. cytidine-5'-monophosphate phosphohydrolase, EC 3.1.3.5, 3.1.3.91
   H2O, water + Cytidine 5-monophosphate => Orthophosphate + Cytidine  (chloroplast)
   Genes: lcl_NC_056003.1_prot_XP_042439485.1_3925
   Note: Evidence and GPR from Uniprot or BRENDA

40. ATP:cytidine 5'-phosphotransferase, EC 2.7.1.213, 2.7.1.48
   Adenosine 5-triphosphate + Cytidine => Adenosine 5-diphosphate + Cytidine 5-monophosphate + H+, proton  (chloroplast)
   Genes: lcl_NC_055988.1_prot_XP_042456406.1_911 or lcl_NC_055989.1_prot_XP_042461652.1_902 or lcl_NC_056000.1_prot_XP_042420320.1_2677 or lcl_NC_056001.1_prot_XP_042428803.1_2601
   Note: Imported from aragem model, gpr from Uniprot

41. GTP:cytidine 5'-phosphotransferase, EC 2.7.1.48
   Guanosine triphosphate + Cytidine => Guanosine diphosphate + Cytidine 5-monophosphate + H+, proton  (chloroplast)
   Genes: lcl_NC_055988.1_prot_XP_042456406.1_911 or lcl_NC_055989.1_prot_XP_042461652.1_902 or lcl_NC_056000.1_prot_XP_042420320.1_2677 or lcl_NC_056001.1_prot_XP_042428803.1_2601
   Note: Imported from aragem model, gpr from Uniprot

42. ATP:GDP phosphotransferase, EC 2.7.4.6
   Adenosine 5-triphosphate + Guanosine diphosphate => Adenosine 5-diphosphate + Guanosine triphosphate  (chloroplast)
   Genes: LOC122027203 or LOC122029622 or lcl_NC_056004.1_prot_XP_042442050.1_1748

43. GTP:uridine 5'-phosphotransferase, EC 2.7.1.48
   Guanosine triphosphate + Uridine => Guanosine diphosphate + H+, proton + Uridine 5-phosphate  (chloroplast)
   Genes: lcl_NC_055988.1_prot_XP_042456406.1_911 or lcl_NC_055989.1_prot_XP_042461652.1_902 or lcl_NC_056000.1_prot_XP_042420320.1_2677 or lcl_NC_056001.1_prot_XP_042428803.1_2601
   Note: Imported from aragem model, gpr from Uniprot

44. uridine 5'-monophosphate phosphohydrolase, EC 3.1.3.5
   H2O, water + Uridine 5-phosphate => Orthophosphate + Uridine  (chloroplast)
   Genes: lcl_NC_056003.1_prot_XP_042439485.1_3925
   Note: Evidence and GPR from Uniprot or BRENDA

45. xanthosine 5'-phosphate phosphohydrolase, EC 3.1.3.5
   H2O, water + Xanthosine 5'-phosphate => Orthophosphate + 2 H+, proton + Xanthosine  (chloroplast)
   Genes: lcl_NC_056003.1_prot_XP_042439485.1_3925
   Note: Evidence and GPR from Uniprot or BRENDA

46. dCTP aminohydrolase, EC 3.5.4.13
   H2O, water + dCTP => Ammonia + 3 H+, proton + dUTP  (chloroplast)
   Note: Evidence and GPR from Uniprot or BRENDA

47. xanthosine-5'-phosphate:ammonia ligase (AMP-forming), EC 6.3.5.2
   Adenosine 5-triphosphate + Ammonia + Xanthosine 5'-phosphate => Diphosphate, Pyrophosphate + Adenosine 5-monophosphate + 2 H+, proton + GMP  (chloroplast)
   Note: Evidence and GPR from Uniprot or BRENDA

48. ATP:dADP phosphotransferase, EC 2.7.4.6
   Adenosine 5-triphosphate + dADP => Adenosine 5-diphosphate + dATP  (chloroplast)
   Genes: LOC122027203 or LOC122029622 or lcl_NC_056004.1_prot_XP_042442050.1_1748

49. ATP:UDP phosphotransferase, EC 2.7.4.6
   Adenosine 5-triphosphate + Uridine diphosphate => Adenosine 5-diphosphate + Uridine triphosphate  (chloroplast)
   Genes: LOC122027203 or LOC122029622 or lcl_NC_056004.1_prot_XP_042442050.1_1748